One subsystem of AGORA2 Streptococcus pneumoniae PNI0006, a genome-scale metabolic model of Streptococcus pneumoniae PNI0006, version 2.01: 7 reactions and 7 genes.

1. D-Fructose 1-Phosphate D-Glyceraldehyde-3-Phosphate-Lyase, EC 4.1.2.13
   D-Fructose 1-phosphate <-> Dihydroxyacetone phosphate + D-Glyceraldehyde  (cytosol)
   Genes: PNI0006_RS06015

2. L-fuculose 1-phosphate aldolase, EC 4.1.2.17
   L-Fuculose 1-phosphate <-> Dihydroxyacetone phosphate + (S)-lactaldehyde  (cytosol)
   Genes: PNI0006_RS12525

3. L-fucose isomerase, EC 5.3.1.25
   L-fucose <-> L-fuculose  (cytosol)
   Genes: PNI0006_RS12485

4. L-fuculokinase, EC 2.7.1.51
   ATP + L-fuculose -> ADP + L-Fuculose 1-phosphate + H+  (cytosol)
   Genes: PNI0006_RS12530

5. Hexokinase (D-Fructose:ATP), EC 2.7.1.1, 2.7.1.4
   ATP + D-Fructose -> ADP + D-Fructose 6-phosphate + H+  (cytosol)
   Genes: PNI0006_RS11130

6. Mannose-6-Phosphate Isomerase, EC 5.3.1.8
   D-Mannose 6-phosphate <-> D-Fructose 6-phosphate  (cytosol)
   Genes: PNI0006_RS06585

7. Alpha-galactosidase (EC 3.2.1.22)
   H2O + mannotriose (beta-1,4) <-> D-Galactose + Melibiose  (cytosol)
   Genes: PNI0006_RS11925

Genes: PNI0006_RS06015, PNI0006_RS12485, PNI0006_RS12530, PNI0006_RS12525, PNI0006_RS11130, PNI0006_RS06585, PNI0006_RS11925

Subsystem: Fructose and mannose metabolism